# Microbial metabolism in diverse environments - Planococcus maritimus (part 2 of 2)
KEGG pathway pmat01120
Organism: Planococcus maritimus (Prokaryotes > Bacteria > Bacilli > Planococcus)
Projected from a reference pathway through KEGG orthologs, so not all of it need apply to this organism.
Only part of this genome's gene assignments is listed here.

## Further reactions
- Succinate semialdehyde <=> Succinate. Succinate semialdehyde + NAD+ + H2O <=> Succinate + NADH + H+ (R00713, EC 1.2.1.16). Catalysed by succinate-semialdehyde dehydrogenase / glutarate-semialdehyde dehydrogenase: gabD.
- Succinate semialdehyde <=> Succinate. Succinate semialdehyde + NADP+ + H2O <=> Succinate + NADPH + H+ (R00714, EC 1.2.1.16, 1.2.1.79). Catalysed by succinate-semialdehyde dehydrogenase / glutarate-semialdehyde dehydrogenase: gabD.
- (S)-3-Hydroxybutanoyl-CoA <=> Acetoacetyl-CoA. (S)-3-Hydroxybutanoyl-CoA + NADP+ <=> Acetoacetyl-CoA + NADPH + H+ (R01976, EC 1.1.1.157). Catalysed by 3-hydroxybutyryl-CoA dehydrogenase: BBI11_13955.
- L-Glutamate <=> L-Glutamine. 2 L-Glutamate + NADP+ <=> L-Glutamine + 2-Oxoglutarate + NADPH + H+ (R00114, EC 1.4.1.13). Catalysed by glutamate synthase (NADPH) large chain: BBI11_15175; glutamate synthase (NADPH) small chain: BBI11_15170.
- L-Glutamate <=> 2-Oxoglutarate. L-Glutamate + NAD+ + H2O <=> 2-Oxoglutarate + Ammonia + NADH + H+ (R00243, EC 1.4.1.2). Catalysed by glutamate dehydrogenase: BBI11_05155, BBI11_06830.
- 2-Oxoglutarate <=> Succinyl-CoA. 2-Oxoglutarate + CoA + NAD+ <=> Succinyl-CoA + CO2 + NADH + H+ (R08549, EC 1.2.1.105). Catalysed by 2-oxoglutarate dehydrogenase E1 component: BBI11_09685; dihydrolipoyl dehydrogenase: BBI11_08635, BBI11_08790, BBI11_11345; 2-oxoglutarate dehydrogenase E2 component (dihydrolipoamide succinyltransferase): BBI11_09680.
- 4-Aminobutanoate <=> Succinate semialdehyde. 4-Aminobutanoate + 2-Oxoglutarate <=> Succinate semialdehyde + L-Glutamate (R01648, EC 2.6.1.19). Catalysed by 4-aminobutyrate aminotransferase: BBI11_12420.
- L-Glutamyl-tRNA(Glu) <=> (S)-4-Amino-5-oxopentanoate. L-Glutamyl-tRNA(Glu) + NADPH + H+ <=> (S)-4-Amino-5-oxopentanoate + tRNA(Glu) + NADP+ (R04109, EC 1.2.1.70). Catalysed by glutamyl-tRNA reductase: BBI11_07740.
- (S)-4-Amino-5-oxopentanoate <=> 5-Aminolevulinate. 5-Aminolevulinate <=> (S)-4-Amino-5-oxopentanoate (R02272, EC 5.4.3.8). Catalysed by glutamate-1-semialdehyde 2,1-aminomutase: BBI11_05845, BBI11_07765.
- 5-Aminolevulinate <=> Porphobilinogen. 2 5-Aminolevulinate <=> Porphobilinogen + 2 H2O (R00036, EC 4.2.1.24). Catalysed by porphobilinogen synthase: BBI11_07760.
- Porphobilinogen <=> Hydroxymethylbilane. 4 Porphobilinogen + H2O <=> Hydroxymethylbilane + 4 Ammonia (R00084, EC 2.5.1.61). Catalysed by hydroxymethylbilane synthase: BBI11_07750.
- Hydroxymethylbilane <=> Uroporphyrinogen III. Hydroxymethylbilane <=> Uroporphyrinogen III + H2O (R03165, EC 4.2.1.75). Catalysed by uroporphyrinogen-III synthase: BBI11_07755.
- Isocitrate <=> Glyoxylate. Isocitrate <=> Succinate + Glyoxylate (R00479, EC 4.1.3.1). Catalysed by isocitrate/methylisocitrate lyase: BBI11_12105.
- 3-Phospho-D-glycerate <=> 3-Phosphonooxypyruvate. 3-Phospho-D-glycerate + NAD+ <=> 3-Phosphonooxypyruvate + NADH + H+ (R01513, EC 1.1.1.95). Catalysed by D-3-phosphoglycerate dehydrogenase / 2-oxoglutarate reductase: BBI11_14740.
- Glycerone phosphate <=> Methylglyoxal. Glycerone phosphate <=> Methylglyoxal + Orthophosphate (R01016, EC 4.2.3.3). Catalysed by methylglyoxal synthase: BBI11_10085.
- D-Ribose 5-phosphate <=> 5-Phospho-alpha-D-ribose 1-diphosphate. ATP + D-Ribose 5-phosphate <=> AMP + 5-Phospho-alpha-D-ribose 1-diphosphate (R01049, EC 2.7.6.1). Catalysed by ribose-phosphate pyrophosphokinase: BBI11_01130, BBI11_13425.
- Glutaryl-CoA <=> Glutaconyl-1-CoA. Glutaryl-CoA + Acceptor <=> Glutaconyl-1-CoA + Reduced acceptor (R05579, EC 1.3.99.32). Catalysed by glutaryl-CoA dehydrogenase (non-decarboxylating): BBI11_14370.
- D-Lysine <=> 6-Amino-2-oxohexanoate. D-Lysine + 2-Oxo acid <=> 6-Amino-2-oxohexanoate + D-Amino acid (R02851, EC 2.6.1.21). Catalysed by D-alanine transaminase: BBI11_07130.
- L-Serine <=> O-Acetyl-L-serine. L-Serine + Acetyl-CoA <=> O-Acetyl-L-serine + CoA (R00586, EC 2.3.1.30). Catalysed by serine O-acetyltransferase: BBI11_01385.
- Hydrogen sulfide + O-Acetyl-L-serine <=> Acetate + L-Cysteine. O-Acetyl-L-serine + Hydrogen sulfide <=> L-Cysteine + Acetate (R00897, EC 2.5.1.47). Catalysed by cysteine synthase: BBI11_01225, BBI11_05245.
- L-Serine <=> 5,10-Methylenetetrahydromethanopterin. L-Serine + 5,6,7,8-Tetrahydromethanopterin <=> 5,10-Methylenetetrahydromethanopterin + Glycine + H2O (R09099, EC 2.1.2.1). Catalysed by glycine hydroxymethyltransferase: BBI11_13850.
- 2-Phospho-D-glycerate <=> 3-Phospho-D-glycerate (R01518, EC 5.4.2.11, 5.4.2.12). Catalysed by 2,3-bisphosphoglycerate-dependent phosphoglycerate mutase: BBI11_12190; 2,3-bisphosphoglycerate-independent phosphoglycerate mutase: BBI11_06485.
- alpha-D-Glucose 6-phosphate <=> beta-D-Fructose 6-phosphate (R02740, EC 5.3.1.9). Catalysed by glucose-6-phosphate isomerase: BBI11_05350.
- 2,3-Dihydroxytoluene <=> 2-Hydroxy-6-keto-2,4-heptadienoate. 2,3-Dihydroxytoluene + Oxygen <=> 2-Hydroxy-6-keto-2,4-heptadienoate (R04089, EC 1.13.11.2). Catalysed by catechol 2,3-dioxygenase: BBI11_02905.
- S-(Hydroxymethyl)glutathione <=> S-Formylglutathione. S-(Hydroxymethyl)glutathione + NAD+ <=> S-Formylglutathione + NADH + H+ (R06983, EC 1.1.1.284). Catalysed by S-(hydroxymethyl)glutathione dehydrogenase / alcohol dehydrogenase: BBI11_14350.
- D-Gluconic acid <=> 6-Phospho-D-gluconate. ATP + D-Gluconic acid <=> ADP + 6-Phospho-D-gluconate (R01737, EC 2.7.1.12). Catalysed by gluconokinase: BBI11_09140.
- D-Gluconic acid <=> 2-Keto-D-gluconic acid. D-Gluconic acid + FAD <=> 2-Keto-D-gluconic acid + FADH2 (R01741, EC 1.1.99.3). Catalysed by gluconate 2-dehydrogenase alpha chain: BBI11_02860; gluconate 2-dehydrogenase gamma chain: BBI11_02855.
- L-Aspartate 4-semialdehyde <=> (2S,4S)-4-Hydroxy-2,3,4,5-tetrahydrodipicolinate. L-Aspartate 4-semialdehyde + Pyruvate <=> (2S,4S)-4-Hydroxy-2,3,4,5-tetrahydrodipicolinate + H2O (R10147, EC 4.3.3.7). Catalysed by 4-hydroxy-tetrahydrodipicolinate synthase: BBI11_15325.
- 5-Hydroxyectoine <=> (2S,3S)-2-Acetamido-3-hydroxy-4-aminobutyrate. 5-Hydroxyectoine + H2O <=> (2S,3S)-2-Acetamido-3-hydroxy-4-aminobutyrate (R13638, EC 3.5.4.44). Catalysed by ectoine hydrolase: BBI11_05385.
- 3-Hydroxypimeloyl-CoA <=> 3-Oxopimeloyl-CoA. 3-Hydroxypimeloyl-CoA + NAD+ <=> 3-Oxopimeloyl-CoA + NADH + H+ (R05305, EC 1.1.1.35). Catalysed by 3-hydroxyacyl-CoA dehydrogenase: BBI11_06555.
- 3-Oxopimeloyl-CoA <=> Glutaryl-CoA. 3-Oxopimeloyl-CoA + CoA <=> Glutaryl-CoA + Acetyl-CoA (R05586, EC 2.3.1.16). Catalysed by acetyl-CoA acyltransferase: BBI11_03285, BBI11_06560.
- Ammonia <=> L-Glutamine. ATP + L-Glutamate + Ammonia <=> ADP + Orthophosphate + L-Glutamine (R00253, EC 6.3.1.2). Catalysed by glutamine synthetase: BBI11_10460.
- Allantoate <=> (S)-Ureidoglycine. Allantoate + H2O <=> (S)-Ureidoglycine + Ammonia + CO2 (R02423, EC 3.5.3.9). Catalysed by allantoate deiminase: BBI11_12000.
- Acrylic acid <=> Acrylamide. Acrylic acid + Ammonia <=> Acrylamide + H2O (R05551, EC 3.5.1.4). Catalysed by amidase: BBI11_00115, BBI11_04300, BBI11_05625, BBI11_15010.
- O-Succinyl-L-homoserine + Hydrogen sulfide <=> L-Homocysteine + Succinate (R01288, EC 2.5.1.48). Catalysed by cystathionine gamma-synthase: BBI11_05390, BBI11_11825, BBI11_12270.
- Thiosulfate <=> Sulfite. Thiosulfate + Cyanide ion <=> Sulfite + Thiocyanate (R01931, EC 2.8.1.1). Catalysed by thiosulfate/3-mercaptopyruvate sulfurtransferase: BBI11_04765, BBI11_09955.
- D-Glucose 1-phosphate <=> UDP-glucose. UTP + D-Glucose 1-phosphate <=> Diphosphate + UDP-glucose (R00289, EC 2.7.7.9). Catalysed by UTP--glucose-1-phosphate uridylyltransferase: BBI11_12410, BBI11_13065.
- UDP-glucose <=> UDP-glucuronate. UDP-glucose + H2O + 2 NAD+ <=> UDP-glucuronate + 2 NADH + 2 H+ (R00286, EC 1.1.1.22). Catalysed by UDPglucose 6-dehydrogenase: BBI11_13075.
- Ethanol <=> Acetaldehyde. Ethanol + NAD+ <=> Acetaldehyde + NADH + H+ (R00754, EC 1.1.1.1). Catalysed by S-(hydroxymethyl)glutathione dehydrogenase / alcohol dehydrogenase: BBI11_14350.
- D-Fructose 1-phosphate <=> Glycerone phosphate. D-Fructose 1-phosphate <=> Glycerone phosphate + D-Glyceraldehyde (R02568, EC 4.1.2.13). Catalysed by fructose-bisphosphate aldolase, class I: BBI11_05085; fructose-bisphosphate aldolase, class II: BBI11_12830, BBI11_13915.
- alpha-D-Glucose <=> beta-D-Glucose (R01602, EC 5.1.3.3). Catalysed by aldose 1-epimerase: BBI11_04560.
- beta-D-Glucose <=> beta-D-Glucose 6-phosphate. ATP + beta-D-Glucose <=> ADP + beta-D-Glucose 6-phosphate (R01600, EC 2.7.1.2). Catalysed by glucokinase: BBI11_05320.
- alpha-D-Glucose <=> alpha-D-Glucose 6-phosphate. ATP + alpha-D-Glucose <=> ADP + alpha-D-Glucose 6-phosphate (R01786, EC 2.7.1.2). Catalysed by glucokinase: BBI11_05320.
- D-Glucose 1-phosphate <=> alpha-D-Glucose 6-phosphate (R00959, EC 5.4.2.2). Catalysed by phosphoglucomutase: BBI11_06050.
- Butanoyl-CoA <=> Crotonoyl-CoA. Butanoyl-CoA + FAD <=> FADH2 + Crotonoyl-CoA (R01175, EC 1.3.8.1). Catalysed by butyryl-CoA dehydrogenase: BBI11_13945.
- L-Homoserine <=> O-Phospho-L-homoserine. ATP + L-Homoserine <=> ADP + O-Phospho-L-homoserine (R01771, EC 2.7.1.39). Catalysed by homoserine kinase: BBI11_12020.
- O-Phospho-L-homoserine <=> L-Threonine. O-Phospho-L-homoserine + H2O <=> L-Threonine + Orthophosphate (R01466, EC 4.2.3.1). Catalysed by threonine synthase: BBI11_12025.
- L-Homoserine <=> L-Aspartate 4-semialdehyde. L-Homoserine + NAD+ <=> L-Aspartate 4-semialdehyde + NADH + H+ (R01773, EC 1.1.1.3). Catalysed by homoserine dehydrogenase: BBI11_05400, BBI11_12030.
- L-Homoserine <=> L-Aspartate 4-semialdehyde. L-Homoserine + NADP+ <=> L-Aspartate 4-semialdehyde + NADPH + H+ (R01775, EC 1.1.1.3). Catalysed by homoserine dehydrogenase: BBI11_05400, BBI11_12030.
- L-Homoserine <=> O-Succinyl-L-homoserine. Succinyl-CoA + L-Homoserine <=> CoA + O-Succinyl-L-homoserine (R01777, EC 2.3.1.46). Catalysed by homoserine O-acetyltransferase/O-succinyltransferase: BBI11_14445.
- L-Rhamnose <=> L-Rhamnulose (R02437, EC 5.3.1.14). Catalysed by L-rhamnose isomerase: BBI11_15585.
- L-Rhamnulose <=> L-Rhamnulose 1-phosphate. ATP + L-Rhamnulose <=> ADP + L-Rhamnulose 1-phosphate (R03014, EC 2.7.1.5). Catalysed by rhamnulokinase: BBI11_15590.
- (S)-Lactaldehyde <=> (S)-Lactate. (S)-Lactaldehyde + NAD+ + H2O <=> (S)-Lactate + NADH + H+ (R01446, EC 1.2.1.22). Catalysed by lactaldehyde dehydrogenase / glycolaldehyde dehydrogenase: BBI11_16230.
- N-Succinyl-LL-2,6-diaminoheptanedioate <=> LL-2,6-Diaminoheptanedioate. N-Succinyl-LL-2,6-diaminoheptanedioate + H2O <=> Succinate + LL-2,6-Diaminoheptanedioate (R02734, EC 3.5.1.18). Catalysed by succinyl-diaminopimelate desuccinylase: BBI11_05655, BBI11_07125.
- LL-2,6-Diaminoheptanedioate <=> meso-2,6-Diaminoheptanedioate (R02735, EC 5.1.1.7). Catalysed by diaminopimelate epimerase: BBI11_09695.
- meso-2,6-Diaminoheptanedioate <=> L-Lysine. meso-2,6-Diaminoheptanedioate <=> L-Lysine + CO2 (R00451, EC 4.1.1.20). Catalysed by diaminopimelate decarboxylase: BBI11_10355.
- 4-Hydroxy-3-methoxy-benzaldehyde <=> Vanillate. 4-Hydroxy-3-methoxy-benzaldehyde + NAD+ + H2O <=> Vanillate + NADH + H+ (R05699, EC 1.2.1.67). Catalysed by vanillin dehydrogenase: BBI11_06520.
- D-Fructose <=> D-Fructose 1-phosphate. Protein N(pi)-phospho-L-histidine + D-Fructose <=> Protein histidine + D-Fructose 1-phosphate (R03232, EC 2.7.1.202). Catalysed by fructose PTS system EIIBC or EIIC component: BBI11_09430.
- D-Allose 6-phosphate <=> D-Allulose 6-phosphate (R09030, EC 5.3.1.6). Catalysed by ribose 5-phosphate isomerase B: BBI11_13860.
- 3-Hydroxy-3-(4-methylpent-3-en-1-yl)glutaryl-CoA <=> 7-Methyl-3-oxo-6-octenoyl-CoA. 3-Hydroxy-3-(4-methylpent-3-en-1-yl)glutaryl-CoA <=> 7-Methyl-3-oxo-6-octenoyl-CoA + Acetate (R08090, EC 4.1.3.4). Catalysed by hydroxymethylglutaryl-CoA lyase: BBI11_10410.
- 7-Methyl-3-oxo-6-octenoyl-CoA <=> 5-Methylhex-4-enoyl-CoA + Acetyl-CoA. 7-Methyl-3-oxo-6-octenoyl-CoA + CoA <=> 5-Methylhex-4-enoyl-CoA + Acetyl-CoA (R08091, EC 2.3.1.16). Catalysed by acetyl-CoA acyltransferase: BBI11_03285, BBI11_06560.
- 5-Methyl-3-oxo-4-hexenoyl-CoA <=> 3-Methylcrotonyl-CoA. 5-Methyl-3-oxo-4-hexenoyl-CoA + CoA <=> 3-Methylcrotonyl-CoA + Acetyl-CoA (R08095, EC 2.3.1.16). Catalysed by acetyl-CoA acyltransferase: BBI11_03285, BBI11_06560.
- 2,3,4,5-Tetrahydrodipicolinate <=> (2S,4S)-4-Hydroxy-2,3,4,5-tetrahydrodipicolinate. 2,3,4,5-Tetrahydrodipicolinate + NAD+ + H2O <=> (2S,4S)-4-Hydroxy-2,3,4,5-tetrahydrodipicolinate + NADH + H+ (R04198, EC 1.17.1.8). Catalysed by 4-hydroxy-tetrahydrodipicolinate reductase: BBI11_10090.
- 2,3,4,5-Tetrahydrodipicolinate <=> (2S,4S)-4-Hydroxy-2,3,4,5-tetrahydrodipicolinate. 2,3,4,5-Tetrahydrodipicolinate + NADP+ + H2O <=> (2S,4S)-4-Hydroxy-2,3,4,5-tetrahydrodipicolinate + NADPH + H+ (R04199, EC 1.17.1.8). Catalysed by 4-hydroxy-tetrahydrodipicolinate reductase: BBI11_10090.
- 3-Sulfocatechol <=> 2-Hydroxymuconate. 3-Sulfocatechol + Oxygen + H2O <=> 2-Hydroxymuconate + Sulfite (R07795, EC 1.13.11.2). Catalysed by catechol 2,3-dioxygenase: BBI11_02905.
- Parathion <=> Paraoxon. Parathion + [Reduced NADPH---hemoprotein reductase] + Oxygen <=> Paraoxon + [Oxidized NADPH---hemoprotein reductase] + Sulfur + H2O (R05259, EC 1.14.14.1). Catalysed by cytochrome P450 / NADPH-cytochrome P450 reductase: BBI11_04675.
- Chloroacetaldehyde <=> Chloroacetic acid. Chloroacetaldehyde + NAD+ + H2O <=> Chloroacetic acid + NADH + H+ (R05286, EC 1.2.1.3). Catalysed by aldehyde dehydrogenase (NAD+): BBI11_11535.
- Chloroacetic acid <=> Glycolate. Chloroacetic acid + H2O <=> Glycolate + Hydrochloric acid (R05287, EC 3.8.1.2). Catalysed by 2-haloacid dehalogenase: BBI11_13215.
- trans-3-Chloro-2-propene-1-ol <=> trans-3-Chloroallyl aldehyde. trans-3-Chloro-2-propene-1-ol + NAD+ <=> trans-3-Chloroallyl aldehyde + NADH + H+ (R05233, EC 1.1.1.1). Catalysed by S-(hydroxymethyl)glutathione dehydrogenase / alcohol dehydrogenase: BBI11_14350.
- trans-3-Chloroallyl aldehyde <=> trans-3-Chloroacrylic acid. trans-3-Chloroallyl aldehyde + H2O <=> trans-3-Chloroacrylic acid + 2 H+ (R05237, EC 1.2.1.3). Catalysed by aldehyde dehydrogenase (NAD+): BBI11_11535.
- cis-3-Chloro-2-propene-1-ol <=> cis-3-Chloroallyl aldehyde. cis-3-Chloro-2-propene-1-ol + NAD+ <=> cis-3-Chloroallyl aldehyde + NADH + H+ (R05234, EC 1.1.1.1). Catalysed by S-(hydroxymethyl)glutathione dehydrogenase / alcohol dehydrogenase: BBI11_14350.
- cis-3-Chloroallyl aldehyde <=> cis-3-Chloroacrylic acid. cis-3-Chloroallyl aldehyde + H2O <=> cis-3-Chloroacrylic acid + 2 H+ (R05238, EC 1.2.1.3). Catalysed by aldehyde dehydrogenase (NAD+): BBI11_11535.
- 3-Vinylcatechol <=> 2-Hydroxy-6-oxoocta-2,4,7-trienoate. 3-Vinylcatechol + Oxygen <=> 2-Hydroxy-6-oxoocta-2,4,7-trienoate (R05404, EC 1.13.11.2). Catalysed by catechol 2,3-dioxygenase: BBI11_02905.
- Benzoylacetyl-CoA <=> Benzoyl-CoA. Benzoylacetyl-CoA + CoA <=> Benzoyl-CoA + Acetyl-CoA (R05506, EC 2.3.1.16). Catalysed by acetyl-CoA acyltransferase: BBI11_03285, BBI11_06560.
- 4-Chlorocatechol <=> 5-Chloro-2-hydroxymuconic semialdehyde. 4-Chlorocatechol + Oxygen <=> 5-Chloro-2-hydroxymuconic semialdehyde (R05406, EC 1.13.11.2). Catalysed by catechol 2,3-dioxygenase: BBI11_02905.
- 1-Hydroxymethylnaphthalene <=> 1-Naphthaldehyde. 1-Hydroxymethylnaphthalene + NAD+ <=> 1-Naphthaldehyde + NADH + H+ (R06917, EC 1.1.1.1). Catalysed by S-(hydroxymethyl)glutathione dehydrogenase / alcohol dehydrogenase: BBI11_14350.
- (2-Naphthyl)methanol <=> 2-Naphthaldehyde. (2-Naphthyl)methanol + NAD+ <=> 2-Naphthaldehyde + NADH + H+ (R06927, EC 1.1.1.1). Catalysed by S-(hydroxymethyl)glutathione dehydrogenase / alcohol dehydrogenase: BBI11_14350.
- 2-Phenylacetamide <=> Phenylacetic acid. 2-Phenylacetamide + H2O <=> Phenylacetic acid + Ammonia (R02540, EC 3.5.1.4). Catalysed by amidase: BBI11_00115, BBI11_04300, BBI11_05625, BBI11_15010.
- Benzamide <=> Benzoate. Benzamide + H2O <=> Benzoate + Ammonia (R05590, EC 3.5.1.4). Catalysed by amidase: BBI11_00115, BBI11_04300, BBI11_05625, BBI11_15010.
- L-Fucose <=> L-Fucono-1,5-lactone. L-Fucose + NAD+ <=> L-Fucono-1,5-lactone + NADH + H+ (R08926, EC 1.1.1.122). Catalysed by D-threo-aldose 1-dehydrogenase: BBI11_04655.
- Methanesulfonic acid <=> Sulfite. Methanesulfonic acid + Reduced FMN + Oxygen <=> FMN + Sulfite + H2O + Formaldehyde (R10206, EC 1.14.14.34, 1.14.14.5). Catalysed by FMN reductase: BBI11_14235.
- 3,24-Dioxocholest-4-en-26-oyl-CoA <=> 3-Oxochol-4-en-24-oyl-CoA. 3,24-Dioxocholest-4-en-26-oyl-CoA + CoA <=> 3-Oxochol-4-en-24-oyl-CoA + Propanoyl-CoA (R13467, EC 2.3.1.16). Catalysed by acetyl-CoA acyltransferase: BBI11_03285, BBI11_06560.
- 3,22-Dioxochol-4-en-24-oyl-CoA <=> 3-Oxopregnene-20-carboxyl-CoA. 3,22-Dioxochol-4-en-24-oyl-CoA + CoA <=> 3-Oxopregnene-20-carboxyl-CoA + Acetyl-CoA (R13471, EC 2.3.1.16). Catalysed by acetyl-CoA acyltransferase: BBI11_03285, BBI11_06560.
- 3-[(3aS,4S,5R,7aS)-5-Hydroxy-7a-methyl-1-oxooctahydro-1H-inden-4-yl]-3-oxopropanoyl-CoA <=> (3aS,4S,5R,7aS)-5-Hydroxy-7a-methyl-1-oxooctahydro-1H-indene-4-carboxyl-CoA + Acetyl-CoA. 3-[(3aS,4S,5R,7aS)-5-Hydroxy-7a-methyl-1-oxooctahydro-1H-inden-4-yl]-3-oxopropanoyl-CoA + CoA <=> (3aS,4S,5R,7aS)-5-Hydroxy-7a-methyl-1-oxooctahydro-1H-indene-4-carboxyl-CoA + Acetyl-CoA (R13479, EC 2.3.1.16). Catalysed by acetyl-CoA acyltransferase: BBI11_03285, BBI11_06560.
- 9-Carboxy-6-methyl-3,7-dioxononanoyl-CoA <=> 7-Carboxy-4-methyl-5-oxoheptanoyl-CoA. 9-Carboxy-6-methyl-3,7-dioxononanoyl-CoA + CoA <=> 7-Carboxy-4-methyl-5-oxoheptanoyl-CoA + Acetyl-CoA (R13483, EC 2.3.1.16). Catalysed by acetyl-CoA acyltransferase: BBI11_03285, BBI11_06560.

## Modules complete in this genome
- Formaldehyde assimilation, ribulose monophosphate pathway (M00345)
- Pentose phosphate pathway, non-oxidative phase, fructose-6P => ribose-5P (M00007)
